Threonine and Lysine Metabolism in an organism or community that the file does not name
Subsystem of B_fragilis_HM_714 (behzadk/ParaGEM), a genome-scale metabolic model of an organism or community that the file does not name. It holds 13 reactions and 12 genes.
The model file names no subsystems; reactions are grouped by the subsystem or pathway that their identifiers have in BiGG, VMH, KEGG or MetaCyc, so a group may be only a fragment of its pathway.

reaction | equation | compartment | EC | gene rule | PMID
ASPK: Aspartate kinase | L-Aspartate + ATP ⇌ 4-Phospho-L-aspartate + ADP | cytosol | 2.7.2.4 | EIY96814_1 or EIZ01633_1 | -
ASAD: Aspartate-semialdehyde dehydrogenase | L-Aspartate 4-semialdehyde + NADP+ + Phosphate ⇌ 4-Phospho-L-aspartate + H+ + NADPH | cytosol | 1.2.1.11 | EIZ01483_1 | -
ATHRDHr: L-allo-threonine dehydrogenase | L-Allo-threonine + NADP+ ⇌ L-2-Amino-3-oxobutanoate + H+ + NADPH | cytosol | 1.1.1.381 | EIZ00533_1 | -
HSDy: Homoserine dehydrogenase (NADPH) | L-Homoserine + NADP+ ⇌ L-Aspartate 4-semialdehyde + H+ + NADPH | cytosol | 1.1.1.3 | EIZ01633_1 | -
DHDPS: Dihydrodipicolinate synthase | L-Aspartate 4-semialdehyde + Pyruvate → 2,3-Dihydrodipicolinate + H+ + 2 H2O | cytosol | - | EIY94953_1 | -
DHDPRy: Dihydrodipicolinate reductase (NADPH) | 2,3-Dihydrodipicolinate + H+ + NADPH → NADP+ + 2,3,4,5-Tetrahydrodipicolinate | cytosol | 1.3.1.26 | EIZ01776_1 | -
THDPS: Tetrahydrodipicolinate succinylase | H2O + Succinyl-CoA + 2,3,4,5-Tetrahydrodipicolinate → CoA + N-Succinyl-2-L-amino-6-oxoheptanedioate | cytosol | 2.3.1.117 | EIY90612_1 | -
SDPTA: Succinyldiaminopimelate transaminase | 2-Oxoglutarate + N-Succinyl-LL-2,6-diaminoheptanedioate ⇌ L-Glutamate + N-Succinyl-2-L-amino-6-oxoheptanedioate | cytosol | 2.6.1.17 | EIY92450_1 | -
HSK: Homoserine kinase | ATP + L-Homoserine → ADP + H+ + O-Phospho-L-homoserine | cytosol | 2.7.1.39 | - | -
THRS: Threonine synthase | H2O + O-Phospho-L-homoserine → Phosphate + L-Threonine | cytosol | 4.2.3.1 | EIZ01635_1 | -
SDPDS: Succinyl-diaminopimelate desuccinylase | H2O + N-Succinyl-LL-2,6-diaminoheptanedioate → LL-2,6-Diaminoheptanedioate + Succinate | cytosol | 3.5.1.18 | EIZ01425_1 | -
DAPE: Diaminopimelate epimerase | LL-2,6-Diaminoheptanedioate ⇌ Meso-2,6-Diaminoheptanedioate | cytosol | 5.1.1.7 | EIY90633_1 | -
DAPDC: Diaminopimelate decarboxylase | Meso-2,6-Diaminoheptanedioate + H+ → CO2 + L-Lysine | cytosol | 4.1.1.20 | EIY96815_1 | -